mouse brain-specific GEM (BaloniLab/iMiceBrain): Vitamin B2 metabolism
Organism: Mus musculus
7 reactions and 9 genes.

reaction | equation | compartment | EC | gene rule | PMID
NMNHYD: Nicotinamide ribonucleotide phosphohydrolase | H2O + Nicotinamide Ribotide -> Orthophosphate + N-Ribosylnicotinamide | cytoplasm | 3.1.3.-, 3.1.3.5 | - | -
FADDP: FAD diphosphatase | H2O + FAD -> 2 H+ + AMP + Flavin Mononucleotide | cytoplasm | 3.6.1.18, 3.6.1.9 | Enpp1 or Enpp3 | -
ACP1_FMN: Acid phosphatase (FMN) | H2O + Flavin Mononucleotide -> Orthophosphate + Riboflavin | cytoplasm | 3.1.3.102, 3.1.3.2 | Acp1 or Acp3 or Acp6 or Acp5 | -
RBFK: Riboflavin kinase | ATP + Riboflavin -> H+ + ADP + Flavin Mononucleotide | cytoplasm | 2.7.1.26 | Rfk | -
FMNAT: FMN adenylyltransferase | H+ + ATP + Flavin Mononucleotide -> Diphosphate + FAD | cytoplasm | 2.7.7.2 | Flad1 | -
FEROc: Ferroxidase | 4 H+ + Oxygen + 4 Iron (Fe2+) -> 2 H2O + 4 Iron (Fe3+) | cytoplasm | 1.16.3.1 | Heph | -
FADDPle: FAD diphosphatase | H2O + FAD -> 2 H+ + AMP + Flavin Mononucleotide | extracellular | 3.6.1.18, 3.6.1.9 | Enpp1 | -

Genes: Acp1, Acp3, Acp6, Acp5, Rfk, Flad1, Enpp1, Enpp3, Heph